gamma-hexachlorocyclohexane degradation in an organism or community that the file does not name
Subsystem of filtered-Reactions.tbl (DriesClose/Validation-PaRMMoSaHN), a genome-scale metabolic model of an organism or community that the file does not name. It holds 3 reactions and 1 gene.

1. 3-oxoadipate:NAD+ oxidoreductase (rxn02141_c0), EC 1.3.1.32
   H+ + NADH + Maleylacetate -> NAD + 3-Oxoadipate  (cytosol)
   Genes: BCPNCO_18690

2. 3-oxoadipate:NADP+ oxidoreductase (rxn02142_c0), EC 1.3.1.32
   H+ + NADPH + Maleylacetate -> NADP + 3-Oxoadipate  (cytosol)
   Genes: BCPNCO_18690

3. maleylacetate reductase (rxn16086_c0), EC 1.3.1.32
   H+ + NADH + 5-Methylmaleylacetate -> NAD + 2-Methyl-3-oxoadipate  (cytosol)
   Genes: BCPNCO_18690